# Carbon metabolism - Altererythrobacter arenosus
KEGG pathway altc01200
Organism: Altererythrobacter arenosus (Prokaryotes > Bacteria > Alphaproteobacteria > Altererythrobacter)
Derived from the reference map by orthology, which does not show that the pathway is active here.
Only part of this genome's gene assignments is listed here.
Class: Pathway map

Carbon metabolism is the most basic aspect of life. This map presents an overall view of central carbon metabolism, where the number of carbons is shown for each compound denoted by a circle, excluding a cofactor (CoA, CoM, THF, or THMPT) that is replaced by an asterisk. The map contains carbon utilization pathways of glycolysis (map00010), pentose phosphate pathway (map00030), and citrate cycle (map00020), and six known carbon fixation pathways (map00710 and map00720) as well as some pathways of methane metabolism (map00680). The six carbon fixation pathways are: (1) reductive pentose phosphate cycle (Calvin cycle) in plants and cyanobacteria that perform oxygenic photosynthesis, (2) reductive citrate cycle in photosynthetic green sulfur bacteria and some chemolithoautotrophs, (3) 3-hydroxypropionate bi-cycle in photosynthetic green nonsulfur bacteria, two variants of 4-hydroxybutyrate pathways in Crenarchaeota called (4) hydroxypropionate-hydroxybutyrate cycle and (5) dicarboxylate-hydroxybutyrate cycle, and (6) reductive acetyl-CoA pathway in methanogenic bacteria.

Glycolysis, core module involving three-carbon compounds (module M00002, complete in this genome)
(1) Glycerone phosphate <=> D-Glyceraldehyde 3-phosphate. D-Glyceraldehyde 3-phosphate <=> Glycerone phosphate (R01015, EC 5.3.1.1). Catalysed by triosephosphate isomerase (TIM): tpiA (P7228_14150).
(2) D-Glyceraldehyde 3-phosphate <=> 3-Phospho-D-glyceroyl phosphate. D-Glyceraldehyde 3-phosphate + Orthophosphate + NAD+ <=> 3-Phospho-D-glyceroyl phosphate + NADH + H+ (R01061, EC 1.2.1.12). Catalysed by glyceraldehyde 3-phosphate dehydrogenase (phosphorylating): gap (P7228_12895).
(3) 3-Phospho-D-glyceroyl phosphate <=> 3-Phospho-D-glycerate. Reaction R01512.
(4) 3-Phospho-D-glycerate <=> 2-Phospho-D-glycerate. 2-Phospho-D-glycerate <=> 3-Phospho-D-glycerate (R01518, EC 5.4.2.11). Catalysed by 2,3-bisphosphoglycerate-dependent phosphoglycerate mutase: gpmA (P7228_06790).
(5) 2-Phospho-D-glycerate <=> Phosphoenolpyruvate. 2-Phospho-D-glycerate <=> Phosphoenolpyruvate + H2O (R00658, EC 4.2.1.11). Catalysed by enolase 1/2/3: eno (P7228_13450).
(6) Phosphoenolpyruvate => Pyruvate. ATP + Pyruvate <=> ADP + Phosphoenolpyruvate (R00200, EC 2.7.1.40). Catalysed by pyruvate kinase: pyk (P7228_07705).

Pentose phosphate pathway, non-oxidative phase, fructose-6P => ribose-5P (module M00007, complete in this genome)
(1) D-Fructose 6-phosphate + D-Glyceraldehyde 3-phosphate <=> D-Erythrose 4-phosphate + D-Xylulose 5-phosphate (R01067, EC 2.2.1.1). Catalysed by transketolase: tkt (P7228_12890).
(2) D-Erythrose 4-phosphate + D-Fructose 6-phosphate <=> Sedoheptulose 7-phosphate + D-Glyceraldehyde 3-phosphate. Sedoheptulose 7-phosphate + D-Glyceraldehyde 3-phosphate <=> D-Erythrose 4-phosphate + D-Fructose 6-phosphate (R08575, EC 2.2.1.2). Catalysed by transaldolase: fsa (P7228_11030).
(3) Sedoheptulose 7-phosphate + D-Glyceraldehyde 3-phosphate <=> D-Ribose 5-phosphate + D-Xylulose 5-phosphate (R01641, EC 2.2.1.1). Catalysed by transketolase: tkt.
(4) D-Xylulose 5-phosphate <=> D-Ribulose 5-phosphate. D-Ribulose 5-phosphate <=> D-Xylulose 5-phosphate (R01529, EC 5.1.3.1). Catalysed by ribulose-phosphate 3-epimerase: rpe (P7228_05640).
(5) D-Ribulose 5-phosphate <=> D-Ribose 5-phosphate. D-Ribose 5-phosphate <=> D-Ribulose 5-phosphate (R01056, EC 5.3.1.6). Catalysed by ribose 5-phosphate isomerase B: rpiB (P7228_13375).

Entner-Doudoroff pathway, glucose-6P => glyceraldehyde-3P + pyruvate (module M00008, complete in this genome)
(1) beta-D-Glucose 6-phosphate => D-Glucono-1,5-lactone 6-phosphate. beta-D-Glucose 6-phosphate + NADP+ <=> D-Glucono-1,5-lactone 6-phosphate + NADPH + H+ (R02736, EC 1.1.1.363, 1.1.1.49). Catalysed by glucose-6-phosphate 1-dehydrogenase: zwf (P7228_03520).
(2) D-Glucono-1,5-lactone 6-phosphate => 6-Phospho-D-gluconate. D-Glucono-1,5-lactone 6-phosphate + H2O <=> 6-Phospho-D-gluconate (R02035, EC 3.1.1.31). Catalysed by 6-phosphogluconolactonase: P7228_09375.
(3) 6-Phospho-D-gluconate => 2-Dehydro-3-deoxy-6-phospho-D-gluconate. 6-Phospho-D-gluconate <=> 2-Dehydro-3-deoxy-6-phospho-D-gluconate + H2O (R02036, EC 4.2.1.12). Catalysed by phosphogluconate dehydratase: edd (P7228_03525).
(4) 2-Dehydro-3-deoxy-6-phospho-D-gluconate <=> D-Glyceraldehyde 3-phosphate + Pyruvate (R05605, EC 4.1.2.14). Catalysed by 2-dehydro-3-deoxyphosphogluconate aldolase / (4S)-4-hydroxy-2-oxoglutarate aldolase: eda (P7228_03535).

CAM (Crassulacean acid metabolism), dark (module M00168, complete in this genome)
(1) Phosphoenolpyruvate + CO2 => Oxaloacetate. Orthophosphate + Oxaloacetate <=> H2O + Phosphoenolpyruvate + CO2 (R00345, EC 4.1.1.31). Catalysed by phosphoenolpyruvate carboxylase: P7228_03540.
(2) Oxaloacetate <=> (S)-Malate. (S)-Malate + NAD+ <=> Oxaloacetate + NADH + H+ (R00342, EC 1.1.1.37). Catalysed by malate dehydrogenase: mdh (P7228_11875).

Pentose phosphate pathway (Pentose phosphate cycle) (module M00004, partly present)
(1) beta-D-Glucose 6-phosphate => D-Glucono-1,5-lactone 6-phosphate. Reaction R02736 (zwf), as in step 1 of module M00008. Alternatively: beta-D-Glucose 6-phosphate + NAD+ <=> D-Glucono-1,5-lactone 6-phosphate + NADH + H+ (R10907, EC 1.1.1.363). Catalysed by glucose-6-phosphate 1-dehydrogenase: zwf.
(2) D-Glucono-1,5-lactone 6-phosphate => 6-Phospho-D-gluconate. Reaction R02035 (P7228_09375), as in step 2 of module M00008.
(3) 6-Phospho-D-gluconate => D-Ribulose 5-phosphate. Reaction R01528 or R10221.
(4) D-Ribulose 5-phosphate <=> D-Xylulose 5-phosphate. Reaction R01529 (rpe), as in step 4 of module M00007.
(5) From the product of step 3: D-Ribulose 5-phosphate <=> D-Ribose 5-phosphate. Reaction R01056 (rpiB), as in step 5 of module M00007.
(6) D-Ribose 5-phosphate + D-Xylulose 5-phosphate <=> Sedoheptulose 7-phosphate + D-Glyceraldehyde 3-phosphate. Reaction R01641 (tkt), as in step 3 of module M00007.
(7) Sedoheptulose 7-phosphate + D-Glyceraldehyde 3-phosphate <=> D-Erythrose 4-phosphate + D-Fructose 6-phosphate. Reaction R08575 (fsa), as in step 2 of module M00007.
(8) D-Erythrose 4-phosphate + D-Xylulose 5-phosphate <=> D-Fructose 6-phosphate + D-Glyceraldehyde 3-phosphate. Reaction R01067 (tkt), as in step 1 of module M00007.
(9) D-Fructose 6-phosphate <=> alpha-D-Glucose 6-phosphate. alpha-D-Glucose 6-phosphate <=> D-Fructose 6-phosphate (R13199, EC 5.3.1.9). Catalysed by glucose-6-phosphate isomerase: pgi (P7228_15050).
(10) alpha-D-Glucose 6-phosphate <=> beta-D-Glucose 6-phosphate (R02739, EC 5.3.1.9). Catalysed by glucose-6-phosphate isomerase: pgi.

Reductive pentose phosphate cycle (Calvin cycle) (module M00165, partly present)
(1) CO2 + D-Ribulose 1,5-bisphosphate => 3-Phospho-D-glycerate. Reaction R00024.
(2) 3-Phospho-D-glycerate <=> 3-Phospho-D-glyceroyl phosphate. Reaction R01512.
(3) 3-Phospho-D-glyceroyl phosphate <=> D-Glyceraldehyde 3-phosphate. Reaction R01061 (gap), as in step 2 of module M00002.
(4) D-Glyceraldehyde 3-phosphate <=> Glycerone phosphate. Reaction R01015 (tpiA), as in step 1 of module M00002.
(5) D-Glyceraldehyde 3-phosphate + Glycerone phosphate <=> D-Fructose 1,6-bisphosphate. Reaction R01068.
(6) D-Fructose 1,6-bisphosphate => D-Fructose 6-phosphate. D-Fructose 1,6-bisphosphate + H2O <=> D-Fructose 6-phosphate + Orthophosphate (R00762, EC 3.1.3.11). Catalysed by fructose-1,6-bisphosphatase II / sedoheptulose-1,7-bisphosphatase: glpX (P7228_06975).
(7) D-Fructose 6-phosphate + D-Glyceraldehyde 3-phosphate <=> D-Erythrose 4-phosphate + D-Xylulose 5-phosphate. Reaction R01067 (tkt), as in step 1 of module M00007.
(8) D-Erythrose 4-phosphate + Glycerone phosphate => Sedoheptulose 1,7-bisphosphate. Reaction R01829.
(9) From the product of step 7: D-Erythrose 4-phosphate + D-Fructose 6-phosphate <=> Sedoheptulose 7-phosphate + D-Glyceraldehyde 3-phosphate. Reaction R08575 (fsa), as in step 2 of module M00007.
(10) From the product of step 8: Sedoheptulose 1,7-bisphosphate => Sedoheptulose 7-phosphate. Sedoheptulose 1,7-bisphosphate + H2O <=> Sedoheptulose 7-phosphate + Orthophosphate (R01845, EC 3.1.3.11, 3.1.3.37). Catalysed by fructose-1,6-bisphosphatase II / sedoheptulose-1,7-bisphosphatase: glpX.
(11) Sedoheptulose 7-phosphate + D-Glyceraldehyde 3-phosphate <=> D-Ribose 5-phosphate + D-Xylulose 5-phosphate. Reaction R01641 (tkt), as in step 3 of module M00007.
(12) D-Ribose 5-phosphate <=> D-Ribulose 5-phosphate. Reaction R01056 (rpiB), as in step 5 of module M00007.
(13) From the product of step 11: D-Xylulose 5-phosphate <=> D-Ribulose 5-phosphate. Reaction R01529 (rpe), as in step 4 of module M00007.
(14) D-Ribulose 5-phosphate => D-Ribulose 1,5-bisphosphate. Reaction R01523.

Glycine cleavage system (module M00621, partly present)
(1) Glycine + Lipoylprotein <=> [Protein]-S8-aminomethyldihydrolipoyllysine + CO2 (R03425, EC 1.4.4.2). Catalysed by glycine cleavage system P protein (glycine dehydrogenase) subunit 1: gcvPA (P7228_09220).
(2) [Protein]-S8-aminomethyldihydrolipoyllysine + Tetrahydrofolate <=> Dihydrolipoylprotein + 5,10-Methylenetetrahydrofolate + Ammonia (R04125, EC 2.1.2.10). Catalysed by glycine cleavage system T protein (aminomethyltransferase): gcvT (P7228_09210).
(3) Dihydrolipoylprotein => Lipoylprotein. Dihydrolipoylprotein + NAD+ <=> Lipoylprotein + NADH + H+ (R03815, EC 1.8.1.4). Catalysed by dihydrolipoyl dehydrogenase: lpdA (P7228_11845), lpdA (P7228_13865).
(4) From the substrate of step 2: Glycine + Tetrahydrofolate => Ammonia + 5,10-Methylenetetrahydrofolate. Glycine + Tetrahydrofolate + NAD+ <=> 5,10-Methylenetetrahydrofolate + Ammonia + CO2 + NADH + H+ (R01221, EC 1.4.1.27). Catalysed by glycine cleavage system P protein (glycine dehydrogenase) subunit 1: gcvPA; dihydrolipoyl dehydrogenase: lpdA; glycine cleavage system T protein (aminomethyltransferase): gcvT; glycine cleavage system H protein: gcvH (P7228_09215).

Propanoyl-CoA metabolism, propanoyl-CoA => succinyl-CoA (module M00741, partly present)
(1) Propanoyl-CoA => (S)-Methylmalonyl-CoA. ATP + Propanoyl-CoA + HCO3- <=> ADP + Orthophosphate + (S)-Methylmalonyl-CoA (R01859, EC 6.4.1.3). Catalysed by propionyl-CoA carboxylase alpha subunit: P7228_14985.
(2) (S)-Methylmalonyl-CoA => (R)-Methylmalonyl-CoA. (R)-Methylmalonyl-CoA <=> (S)-Methylmalonyl-CoA (R02765, EC 5.1.99.1). Catalysed by methylmalonyl-CoA/ethylmalonyl-CoA epimerase: mce (P7228_14995).
(3) (R)-Methylmalonyl-CoA <=> Succinyl-CoA (R00833, EC 5.4.99.2). Catalysed by methylmalonyl-CoA mutase: scpA (P7228_14990).

Serine biosynthesis, glycerate-3P => serine (module M00020, partly present)
(1) 3-Phospho-D-glycerate => 3-Phosphonooxypyruvate. 3-Phospho-D-glycerate + NAD+ <=> 3-Phosphonooxypyruvate + NADH + H+ (R01513, EC 1.1.1.95). Catalysed by D-3-phosphoglycerate dehydrogenase / 2-oxoglutarate reductase: serA (P7228_02480).
(2) 3-Phosphonooxypyruvate => O-Phospho-L-serine. Reaction R04173.
(3) O-Phospho-L-serine => L-Serine. O-Phospho-L-serine + H2O <=> L-Serine + Orthophosphate (R00582, EC 3.1.3.3). Catalysed by phosphoserine phosphatase: serB (P7228_13230).

Further reactions
Acetyl-CoA => Malonyl-CoA. ATP + Acetyl-CoA + HCO3- <=> ADP + Orthophosphate + Malonyl-CoA (R00742, EC 6.4.1.2). Catalysed by acetyl-CoA carboxylase, biotin carboxylase subunit: accC (P7228_00180); acetyl-CoA carboxylase carboxyl transferase subunit beta: accD (P7228_12210); acetyl-CoA carboxylase biotin carboxyl carrier protein: accB (P7228_00175).
Succinate <=> Fumarate. Quinone + Succinate <=> Hydroquinone + Fumarate (R02164, EC 1.3.5.1). Catalysed by succinate dehydrogenase flavoprotein subunit: sdhA (P7228_14825); succinate dehydrogenase cytochrome b subunit: sdhC (P7228_14835); succinate dehydrogenase membrane anchor subunit: sdhD (P7228_14830).
Succinate <=> Succinyl-CoA. ATP + Succinate + CoA <=> ADP + Orthophosphate + Succinyl-CoA (R00405, EC 6.2.1.5). Catalysed by succinyl-CoA synthetase alpha subunit: sucD (P7228_11865); succinyl-CoA synthetase beta subunit: sucC (P7228_06730).
(2S)-Ethylmalonyl-CoA <=> (2R)-Ethylmalonyl-CoA (R09979, EC 5.1.99.1). Catalysed by methylmalonyl-CoA/ethylmalonyl-CoA epimerase: mce.
Pyruvate => Phosphoenolpyruvate. ATP + Pyruvate + Orthophosphate <=> AMP + Phosphoenolpyruvate + Diphosphate (R00206, EC 2.7.9.1). Catalysed by pyruvate, orthophosphate dikinase: ppdK (P7228_13585).
alpha-D-Glucose => alpha-D-Glucose 6-phosphate. ATP + alpha-D-Glucose <=> ADP + alpha-D-Glucose 6-phosphate (R01786, EC 2.7.1.2). Catalysed by glucokinase: glk (P7228_03530).
Glycine => L-Serine. 5,10-Methylenetetrahydrofolate + Glycine + H2O <=> Tetrahydrofolate + L-Serine (R00945, EC 2.1.2.1). Catalysed by glycine hydroxymethyltransferase: glyA (P7228_13370).
Acetate => Acetyl-CoA. ATP + Acetate + CoA <=> AMP + Diphosphate + Acetyl-CoA (R00235, EC 6.2.1.1). Catalysed by acetyl-CoA synthetase: acs (P7228_07950).
Formate + Tetrahydrofolate => 10-Formyltetrahydrofolate. Tetrahydrofolate + Formate + ATP <=> ADP + Orthophosphate + 10-Formyltetrahydrofolate (R00943, EC 6.3.4.3). Catalysed by formate--tetrahydrofolate ligase: P7228_15255.
10-Formyltetrahydrofolate => 5,10-Methenyltetrahydrofolate. 5,10-Methenyltetrahydrofolate + H2O <=> 10-Formyltetrahydrofolate + H+ (R01655, EC 3.5.4.9). Catalysed by methylenetetrahydrofolate dehydrogenase (NADP+) / methenyltetrahydrofolate cyclohydrolase: folD (P7228_04640), folD (P7228_15365).
5,10-Methenyltetrahydrofolate => 5,10-Methylenetetrahydrofolate. 5,10-Methylenetetrahydrofolate + NADP+ <=> 5,10-Methenyltetrahydrofolate + NADPH (R01220, EC 1.5.1.5). Catalysed by methylenetetrahydrofolate dehydrogenase (NADP+) / methenyltetrahydrofolate cyclohydrolase: folD.
Citrate <=> Isocitrate (R01324, EC 4.2.1.3). Catalysed by aconitate hydratase A / 2-methylisocitrate dehydratase: acnA (P7228_08595).
O-Acetyl-L-serine + Hydrogen sulfide => L-Cysteine. O-Acetyl-L-serine + Hydrogen sulfide <=> L-Cysteine + Acetate (R00897, EC 2.5.1.47). Catalysed by cysteine synthase: cysK (P7228_13620).
(Z)-But-2-ene-1,2,3-tricarboxylate <=> (2S,3R)-3-Hydroxybutane-1,2,3-tricarboxylate. (2S,3R)-3-Hydroxybutane-1,2,3-tricarboxylate <=> (Z)-But-2-ene-1,2,3-tricarboxylate + H2O (R04425, EC 4.2.1.99). Catalysed by aconitate hydratase A / 2-methylisocitrate dehydratase: acnA.
Pyruvate => Acetyl-CoA. Pyruvate + CoA + NAD+ <=> Acetyl-CoA + CO2 + NADH + H+ (R00209, EC 1.2.1.104). Catalysed by pyruvate dehydrogenase E1 component subunit alpha: pdhA (P7228_14095); dihydrolipoyl dehydrogenase: lpdA.
2-Oxoglutarate => Succinyl-CoA. 2-Oxoglutarate + CoA + NAD+ <=> Succinyl-CoA + CO2 + NADH + H+ (R08549, EC 1.2.1.105). Catalysed by 2-oxoglutarate dehydrogenase E1 component: P7228_11860; dihydrolipoyl dehydrogenase: lpdA; 2-oxoglutarate dehydrogenase E2 component (dihydrolipoamide succinyltransferase): odhB (P7228_11855).
alpha-D-Glucose 6-phosphate <=> beta-D-Fructose 6-phosphate (R02740, EC 5.3.1.9). Catalysed by glucose-6-phosphate isomerase: pgi.
Formate => CO2. Formate + NAD+ <=> H+ + CO2 + NADH (R00519, EC 1.17.1.9). Catalysed by formate dehydrogenase major subunit: fdhF (P7228_15240); formate dehydrogenase iron-sulfur subunit: P7228_15245.
Formaldehyde => Formate. S-Formylglutathione + H2O <=> Formate + Glutathione (R00527, EC 3.1.2.12). Catalysed by S-formylglutathione hydrolase: fghA (P7228_10510).
Formaldehyde => Formate. S-(Hydroxymethyl)glutathione + NAD+ <=> S-Formylglutathione + NADH + H+ (R06983, EC 1.1.1.284). Catalysed by S-(hydroxymethyl)glutathione dehydrogenase / alcohol dehydrogenase: P7228_10495.

Modules complete in this genome
Cysteine biosynthesis, serine => cysteine (M00021)
Citrate cycle, first carbon oxidation, oxaloacetate => 2-oxoglutarate (M00010)
Citrate cycle, second carbon oxidation, 2-oxoglutarate => oxaloacetate (M00011)
Glyoxylate cycle (M00012)
Glycolysis, core module involving three-carbon compounds (M00002)
Pentose phosphate pathway, non-oxidative phase, fructose-6P => ribose-5P (M00007)
Entner-Doudoroff pathway, glucose-6P => glyceraldehyde-3P + pyruvate (M00008)
CAM (Crassulacean acid metabolism), dark (M00168)
CAM (Crassulacean acid metabolism), light (M00169)
